SRR9220700.asm1 (Gibbons-Lab/2021_microbiome_course_data): PHAs Metabolism
Organism: an organism or community that the file does not name
49 reactions and 2 genes.
The model file names no subsystems; reactions are grouped by the subsystem or pathway that their identifiers have in BiGG, VMH, KEGG or MetaCyc, so a group may be only a fragment of its pathway.

reaction | equation | compartment | EC | gene rule | PMID
3 Hydroxyacyl ACPCoA Transacylase | (R)-3-Hydroxyoctanoyl-[acyl-carrier protein] + Coenzyme A <-> Acyl carrier protein + (R)-Hydroxyoctanoyl-CoA | cytosol | - | - | -
R hydroxy acyl CoA thioesterase  C80 | (R)-Hydroxyoctanoyl-CoA + H2O -> 3 hydroxyoctanoic acid + Coenzyme A + H+ | cytosol | - | - | -
R 3 Hydroxyacid Acyl CoA Synthetase  C80 | 3 hydroxyoctanoic acid + ATP + Coenzyme A -> (R)-Hydroxyoctanoyl-CoA + AMP + Diphosphate | cytosol | - | k141_77_133 | -
3R  3 Hydroxyacyl CoANADP oxidoreductase | 3-Oxooctanoyl-CoA + H+ + Nicotinamide adenine dinucleotide phosphate - reduced <-> (R)-Hydroxyoctanoyl-CoA + Nicotinamide adenine dinucleotide phosphate | cytosol | 1.1.1.36 | k141_11_116 | -
R 3 Hydroxyacid Acyl CoA Synthetase  C40 | ATP + (R)-3-Hydroxybutanoate + Coenzyme A -> (R)-3-Hydroxybutyryl-CoA + AMP + Diphosphate | cytosol | - | k141_77_133 | -
3R  3 Hydroxyacyl CoANADP oxidoreductase | 3-Oxodecanoyl-CoA + H+ + Nicotinamide adenine dinucleotide phosphate - reduced <-> (R)-Hydroxydecanoyl-CoA + Nicotinamide adenine dinucleotide phosphate | cytosol | 1.1.1.36 | k141_11_116 | -
R hydroxy acyl CoA thioesterase  C100 | (R)-Hydroxydecanoyl-CoA + H2O -> 3 hydroxydecanoic acid + Coenzyme A + H+ | cytosol | - | - | -
R 3 Hydroxyacid Acyl CoA Synthetase  C100 | 3 hydroxydecanoic acid + ATP + Coenzyme A -> (R)-Hydroxydecanoyl-CoA + AMP + Diphosphate | cytosol | - | k141_77_133 | -
R  Hydroxyacyl CoANADP oxidoreductase | 3-Oxododecanoyl-CoA + H+ + Nicotinamide adenine dinucleotide phosphate - reduced <-> (R)-3-Hydroxydodecanoyl-CoA + Nicotinamide adenine dinucleotide phosphate | cytosol | - | k141_11_116 | -
R hydroxy acyl CoA thioesterase  C120 | (R)-3-Hydroxydodecanoyl-CoA + H2O -> 3 Hydroxydodecanoic acid + Coenzyme A + H+ | cytosol | - | - | -
R 3 Hydroxyacid Acyl CoA Synthetase  C120 | 3 Hydroxydodecanoic acid + ATP + Coenzyme A -> (R)-3-Hydroxydodecanoyl-CoA + AMP + Diphosphate | cytosol | - | k141_77_133 | -
R  Hydroxyacyl CoANADP oxidoreductase | 3 oxo 5Z dodedecenyl CoA + H+ + Nicotinamide adenine dinucleotide phosphate - reduced <-> (R)-Hydroxydodecanoyl-5-en-CoA + Nicotinamide adenine dinucleotide phosphate | cytosol | - | k141_11_116 | -
R hydroxy acyl CoA thioesterase  C121 | (R)-Hydroxydodecanoyl-5-en-CoA + H2O -> 3 Hydroxydodecanoic 5 en acid + Coenzyme A + H+ | cytosol | - | - | -
R 3 Hydroxyacid Acyl CoA Synthetase  C121 | 3 Hydroxydodecanoic 5 en acid + ATP + Coenzyme A -> (R)-Hydroxydodecanoyl-5-en-CoA + AMP + Diphosphate | cytosol | - | k141_77_133 | -
R  Hydroxyacyl CoANADP oxidoreductase | 3 oxo 6Z dodedecenyl CoA + H+ + Nicotinamide adenine dinucleotide phosphate - reduced <-> 3 hydroxy 6Z dodedecenyl CoA + Nicotinamide adenine dinucleotide phosphate | cytosol | - | k141_11_116 | -
R hydroxy acyl CoA thioesterase  C121d6 | 3 hydroxy 6Z dodedecenyl CoA + H2O -> 3 Hydroxydodecanoic 6 en acid + Coenzyme A + H+ | cytosol | - | - | -
R 3 Hydroxyacid Acyl CoA Synthetase  C121d6 | 3 Hydroxydodecanoic 6 en acid + ATP + Coenzyme A -> 3 hydroxy 6Z dodedecenyl CoA + AMP + Diphosphate | cytosol | - | k141_77_133 | -
3R  3 Hydroxyacyl CoANADP oxidoreductase | 3-Oxotetradecanoyl-CoA + H+ + Nicotinamide adenine dinucleotide phosphate - reduced <-> (R)-3-hydroxytetradecanoyl-coa + Nicotinamide adenine dinucleotide phosphate | cytosol | 1.1.1.36 | k141_11_116 | -
R  Hydroxyacyl CoANADP oxidoreductase | 3 oxo 5Z tetradecenyl CoA + H+ + Nicotinamide adenine dinucleotide phosphate - reduced <-> 3 hydroxy 5Z tetradecenyl CoA + Nicotinamide adenine dinucleotide phosphate | cytosol | - | k141_11_116 | -
R hydroxy acyl CoA thioesterase  C141 | 3 hydroxy 5Z tetradecenyl CoA + H2O -> 3 hydroxy 5Z tetradecenic acid + Coenzyme A + H+ | cytosol | - | - | -
R 3 Hydroxyacid Acyl CoA Synthetase  C141 | 3 hydroxy 5Z tetradecenic acid + ATP + Coenzyme A -> 3 hydroxy 5Z tetradecenyl CoA + AMP + Diphosphate | cytosol | - | k141_77_133 | -
R  Hydroxyacyl CoANADP oxidoreductase | 3 oxo 7Z tetradecenyl CoA + H+ + Nicotinamide adenine dinucleotide phosphate - reduced <-> (R)-3-hydroxy-cis-myristol-7-eoyl-CoA + Nicotinamide adenine dinucleotide phosphate | cytosol | - | k141_11_116 | -
3 hydroxyacyl Coa dehydratase   3R  3 hydroxy  7Z  tetradecenyl CoA | (R)-3-hydroxy-cis-myristol-7-eoyl-CoA <-> H2O + Trans cis tetradeca 2 7 dienoyl CoA | cytosol | - | - | -
R hydroxy acyl CoA thioesterase  C141 | (R)-3-hydroxy-cis-myristol-7-eoyl-CoA + H2O -> 3 hydroxy cis myristol 7 en + Coenzyme A + H+ | cytosol | - | - | -
R 3 Hydroxyacid Acyl CoA Synthetase  C141 | 3 hydroxy cis myristol 7 en + ATP + Coenzyme A -> (R)-3-hydroxy-cis-myristol-7-eoyl-CoA + AMP + Diphosphate | cytosol | - | k141_77_133 | -
R  Hydroxyacyl CoANADP oxidoreductase | 3 oxo 5Z 8Z tetradec dienyl CoA + H+ + Nicotinamide adenine dinucleotide phosphate - reduced <-> 3 hydroxy 5Z 8Z tetradecedienyl CoA + Nicotinamide adenine dinucleotide phosphate | cytosol | - | k141_11_116 | -
R hydroxy acyl CoA thioesterase  C142 | 3 hydroxy 5Z 8Z tetradecedienyl CoA + H2O -> 3 hydroxy 5Z 8Z tetradecedienic acid + Coenzyme A + H+ | cytosol | - | - | -
R 3 Hydroxyacid Acyl CoA Synthetase  C142 | 3 hydroxy 5Z 8Z tetradecedienic acid + ATP + Coenzyme A -> 3 hydroxy 5Z 8Z tetradecedienyl CoA + AMP + Diphosphate | cytosol | - | k141_77_133 | -
3R  3 Hydroxyacyl CoANADP oxidoreductase | 3-Oxohexanoyl-CoA + H+ + Nicotinamide adenine dinucleotide phosphate - reduced <-> (R)-Hydroxyhexanoyl-CoA + Nicotinamide adenine dinucleotide phosphate | cytosol | 1.1.1.36 | k141_11_116 | -
R hydroxy acyl CoA thioesterase  C60 | (R)-Hydroxyhexanoyl-CoA + H2O -> 3 hydroxyhexanoic acid + Coenzyme A + H+ | cytosol | - | - | -
R 3 Hydroxyacid Acyl CoA Synthetase  C60 | 3 hydroxyhexanoic acid + ATP + Coenzyme A -> (R)-Hydroxyhexanoyl-CoA + AMP + Diphosphate | cytosol | - | k141_77_133 | -
3R  3 Hydroxyacyl CoANADP oxidoreductase | 3 oxoheptanoyl CoA + H+ + Nicotinamide adenine dinucleotide phosphate - reduced <-> 3 Hydroxyheptanoyl CoA + Nicotinamide adenine dinucleotide phosphate | cytosol | - | k141_11_116 | -
R hydroxy acyl CoA thioesterase  C70 | 3 Hydroxyheptanoyl CoA + H2O -> 3 hydroxyheptanoic acid + Coenzyme A + H+ | cytosol | - | - | -
R 3 Hydroxyacid Acyl CoA Synthetase  C70 | 3 hydroxyheptanoic acid + ATP + Coenzyme A -> 3 Hydroxyheptanoyl CoA + AMP + Diphosphate | cytosol | - | k141_77_133 | -
3R  3 Hydroxyacyl CoANADP oxidoreductase | 3 Oxononanoyl CoA + H+ + Nicotinamide adenine dinucleotide phosphate - reduced <-> 3 Hydroxynonanoyl CoA + Nicotinamide adenine dinucleotide phosphate | cytosol | - | k141_11_116 | -
R  Hydroxyacyl CoANADP oxidoreductase | 3 Oxophenyldecanoyl CoA + H+ + Nicotinamide adenine dinucleotide phosphate - reduced <-> 3 Hydroxyphenyldecanoyl CoA + Nicotinamide adenine dinucleotide phosphate | cytosol | - | k141_11_116 | -
R  Hydroxyacyl CoANADP oxidoreductase | 3 Oxophenylbutanoyl CoA + H+ + Nicotinamide adenine dinucleotide phosphate - reduced <-> 3 Hydroxyphenylbutanoyl CoA + Nicotinamide adenine dinucleotide phosphate | cytosol | - | k141_11_116 | -
R  Hydroxyacyl CoANADP oxidoreductase | 3 Oxophenylpentanoyl CoA + H+ + Nicotinamide adenine dinucleotide phosphate - reduced <-> 3 Hydroxyphenylpentanoyl CoA + Nicotinamide adenine dinucleotide phosphate | cytosol | - | k141_11_116 | -
R  Hydroxyacyl CoANADP oxidoreductase | 3 Oxophenylhexanoyl CoA + H+ + Nicotinamide adenine dinucleotide phosphate - reduced <-> 3 Hydroxyphenylhexanoyl CoA + Nicotinamide adenine dinucleotide phosphate | cytosol | - | k141_11_116 | -
R  Hydroxyacyl CoANADP oxidoreductase | 3 Oxophenylheptanoyl CoA + H+ + Nicotinamide adenine dinucleotide phosphate - reduced <-> 3 Hydroxyphenylheptanoyl CoA + Nicotinamide adenine dinucleotide phosphate | cytosol | - | k141_11_116 | -
R  Hydroxyacyl CoANADP oxidoreductase | 3 Oxophenyloctanoyl CoA + H+ + Nicotinamide adenine dinucleotide phosphate - reduced <-> 3 Hydroxyphenyloctanoyl CoA + Nicotinamide adenine dinucleotide phosphate | cytosol | - | k141_11_116 | -
R  Hydroxyacyl CoANADP oxidoreductase | 3 Oxophenylnonanoyl CoA + H+ + Nicotinamide adenine dinucleotide phosphate - reduced <-> 3 Hydroxyphenylnonanoyl CoA + Nicotinamide adenine dinucleotide phosphate | cytosol | - | k141_11_116 | -
R  Hydroxyacyl CoANADP oxidoreductase | 3 Oxo 6 acetylthiohexanoyl CoA + H+ + Nicotinamide adenine dinucleotide phosphate - reduced <-> 3 Hydroxy 6 acetylthiohexanoyl CoA + Nicotinamide adenine dinucleotide phosphate | cytosol | - | k141_11_116 | -
R 3 Hydroxyacid Acyl CoA Synthetase  C101 | 3 Hydroxy 4Z decenic acid + ATP + Coenzyme A -> 3 Hydroxy 4Z decenoyl CoA + AMP + Diphosphate | cytosol | - | k141_77_133 | -
R hydroxy phenyl acyl CoA thioesterase  C101 | 3 Hydroxy 4Z decenoyl CoA + H2O -> 3 Hydroxy 4Z decenic acid + Coenzyme A + H+ | cytosol | - | - | -
R 3 Hydroxyacid Acyl CoA Synthetase  C160 | 3 Hydroxyhexadecanoic acid + ATP + Coenzyme A -> 3 Hydroxyhexadecanoyl CoA + AMP + Diphosphate | cytosol | - | k141_77_133 | -
R hydroxy acyl CoA thioesterase  C160 | 3 Hydroxyhexadecanoyl CoA + H2O -> 3 Hydroxyhexadecanoic acid + Coenzyme A + H+ | cytosol | - | - | -
R 3 Hydroxyacid Acyl CoA Synthetase  C50 | 3 Hydroxypentanoic acid + ATP + Coenzyme A -> 3 Hydroxpypentoyl CoA + AMP + Diphosphate | cytosol | - | k141_77_133 | -
R hydroxy acyl CoA thioesterase  C50 | 3 Hydroxpypentoyl CoA + H2O -> 3 Hydroxypentanoic acid + Coenzyme A + H+ | cytosol | - | - | -

Genes: k141_77_133, k141_11_116